One subsystem of 78344.0 (lanl/friendlyNets), a genome-scale metabolic model of Bifidobacterium pullorum subsp. gallinarum: 3 reactions and 3 genes.
The model file names no subsystems; reactions are grouped by the subsystem or pathway that their identifiers have in BiGG, VMH, KEGG or MetaCyc, so a group may be only a fragment of its pathway.

- UDP-MurNAc + ATP + L-Alanine => UDP-N-acetylmuramoyl-L-alanine + ADP + Phosphate + H+ in the cytosol. UDP-N-acetylmuramate:L-alanine ligase (ADP-forming) (EC 6.3.2.8), encoded by WP_240685276.1.
- D-Glutamate + ATP + UDP-N-acetylmuramoyl-L-alanine => ADP + Phosphate + H+ + UDP-N-acetylmuramoyl-L-alanyl-D-glutamate in the cytosol. UDP-N-acetylmuramoyl-L-alanine:D-glutamate ligase(ADP-forming) (EC 6.3.2.9), encoded by WP_129238275.1.
- L-Glutamate <=> D-Glutamate in the cytosol. glutamate racemase (EC 5.1.1.3), encoded by WP_033507795.1.

Genes: WP_240685276.1, WP_129238275.1, WP_033507795.1

Subsystem: D-Glutamine and D-glutamate metabolism